protein (wtscott31/megasphaera-mjr8396c-gem): ethanolamine utilization
Organism: Bifidobacterium adolescentis
23 reactions and 8 genes.

reaction | equation | compartment | EC | gene rule | PMID
rxn00225_c0: ATP:acetate phosphotransferase | ATP + Acetate <-> ADP + Acetylphosphate | cytosol | 2.7.2.1 | WP_038444274.1 or WP_038444394.1 | -
rxn00173_c0: acetyl-CoA:phosphate acetyltransferase | Phosphate + Acetyl-CoA <-> CoA + Acetylphosphate | cytosol | 2.3.1.8 | WP_038444392.1 | -
rxn00543_c0: Ethanol:NAD+ oxidoreductase | NAD + Ethanol <-> H+ + NADH + Acetaldehyde | cytosol | 1.1.1.1 | WP_003808254.1 or WP_038444075.1 | -
rxn00171_c0: acetaldehyde:NAD+ oxidoreductase (CoA-acetylating) | NAD + CoA + Acetaldehyde <-> H+ + NADH + Acetyl-CoA | cytosol | 1.2.1.10 | WP_038444075.1 | -
rxn00763_c0: Glycerol:NAD+ oxidoreductase | NAD + Glycerol <-> H+ + NADH + D-Glyceraldehyde | cytosol | 1.1.1.1 | WP_003808254.1 or WP_034984259.1 or WP_038444075.1 or WP_038445184.1 or WP_038445431.1 | -
rxn00869_c0: butanal:NAD+ oxidoreductase (CoA-acylating) | NAD + CoA + Butanal <-> H+ + NADH + Butyryl-CoA | cytosol | 1.2.1.10 | WP_038444075.1 | -
rxn00985_c0: ATP:propanoate phosphotransferase | ATP + Propionate <-> ADP + Propionyl phosphate | cytosol | 2.7.2.15, 2.7.2.1 | WP_038444274.1 or WP_038444394.1 | -
rxn01530_c0: Retinol:NAD+ oxidoreductase | NAD + Retinol <-> H+ + NADH + Retinal | cytosol | 1.1.1.1 | WP_003808254.1 or WP_038444075.1 | -
rxn01608_c0: (R)-Mevalonate:NAD+ oxidoreductase | NADH + Mevaldate -> NAD + Mevalonic acid | cytosol | 1.1.1.1 | WP_003808254.1 or WP_038444075.1 | -
rxn01710_c0: Propane-1,3-diol:NAD+ 1-oxidoreductase | H+ + NADH + Propanal <-> NAD + Optal | cytosol | 1.1.1.1 | WP_003808254.1 or WP_038444075.1 | -
rxn01902_c0: Phenylethylalcohol:NAD+ oxidoreductase | NAD + 2-phenylethanol <-> H+ + NADH + alpha-Tolualdehyde | cytosol | 1.1.1.1 | WP_003808254.1 or WP_038444075.1 | -
rxn02996_c0: 4-Hydroxyphenylethanol:NAD+ oxidoreductase | NAD + Tyrosol <-> H+ + NADH + 4-Hydroxyphenylacetaldehyde | cytosol | 1.1.1.1 | WP_003808254.1 or WP_038444075.1 | -
rxn03282_c0: rxn03282 | NAD + 5beta-Cholestane-3alpha,7alpha,26-triol <-> H+ + NADH + 3alpha,7alpha-Dihydroxy-5beta-cholestan-26-al | cytosol | 1.1.1.1 | WP_003808254.1 or WP_038444075.1 | -
rxn03333_c0: 3,4-Dihydroxyphenylethyleneglycol:NAD+ oxidoreductase | NAD + 3,4-Dihydroxyphenylethyleneglycol <-> H+ + NADH + 3,4-Dihydroxymandelaldehyde | cytosol | 1.1.1.1 | WP_003808254.1 or WP_038444075.1 | -
rxn03955_c0: 3-Methylbutanol:NAD(P) oxidoreductase | NAD + Isoamyl alcohol <-> H+ + NADH + 3-Methylbutanal | cytosol | 1.1.1.1 | WP_003808254.1 or WP_038444075.1 | -
rxn04726_c0: 1-hydroxymethylnaphthalene:NAD+ oxidoreductase | NAD + 1-Naphthalenemethanol <-> H+ + NADH + 1-Naphthaldehyde | cytosol | 1.1.1.1 | WP_003808254.1 or WP_038444075.1 | -
rxn04736_c0: (2-naphthyl)methanol:NAD+ oxidoreductase | NAD + (2-Naphthyl)methanol <-> H+ + NADH + 2-Naphthaldehyde | cytosol | 1.1.1.1 | WP_003808254.1 or WP_038444075.1 | -
rxn04908_c0: Trichloroethanol:NAD+ oxidoreductase | H+ + NADH + Chloral hydrate -> H2O + NAD + Trichloroethanol | cytosol | 1.1.1.1 | WP_003808254.1 or WP_038444075.1 | -
rxn11809_c0: alcophosphamide:NAD+ oxidoreductase | H+ + NADH + Aldophosphamide <-> NAD + Alcophosphamide | cytosol | 1.1.1.1 | WP_003808254.1 or WP_038444075.1 | -
rxn11834_c0: 2-phenyl-1,3-propanediol monocarbamate:NAD+ oxidoreductase | NAD + 2-Phenyl-1,3-propanediol monocarbamate <-> H+ + NADH + 3-Carbamoyl-2-phenylpropionaldehyde | cytosol | 1.1.1.1 | WP_003808254.1 or WP_038444075.1 | -
rxn11838_c0: 4-hydroxy-5-phenyltetrahydro-1,3-oxazin-2-one:NAD+ oxidoreductase | NAD + 4-Hydroxy-5-phenyltetrahydro-1,3-oxazin-2-one <-> H+ + NADH + 5-Phenyl-1,3-oxazinane-2,4-dione | cytosol | 1.1.1.1 | WP_003808254.1 or WP_038444075.1 | -
rxn14054_c0: trans-3-Chloro-2-propene-1-ol:NAD+ oxidoreductase | NAD + trans-3-Chloro-2-propene-1-ol <-> H+ + NADH + 3-Chloroallyl aldehyde | cytosol | 1.1.1.1 | WP_003808254.1 or WP_038444075.1 | -
rxn14089_c0: cis-3-Chloro-2-propene-1-ol:NAD+ oxidoreductase | NAD + cis-3-Chloro-2-propene-1-ol <-> H+ + NADH + cis-3-Chloroallyl aldehyde | cytosol | 1.1.1.1 | WP_003808254.1 or WP_038444075.1 | -

Genes: WP_038444075.1, WP_038444392.1, WP_038444274.1, WP_038444394.1, WP_003808254.1, WP_034984259.1, WP_038445184.1, WP_038445431.1